Drug metabolism in Homo sapiens (part 1 of 4)
Subsystem of blankName (saracardoso/Metabolic_Models), a genome-scale metabolic model of Homo sapiens. It holds 572 reactions and 55 genes.

reaction | equation | compartment | EC | gene rule | PMID
uptake of 1-OH-midazolam-glucuronide into hepatocytes | 1'-OH-midazolam-glucuronide [extracellular] → 1'-OH-midazolam-glucuronide [cytosol] | several | - | - | 17498391 Closed in the default model.
beta oxidation of 3-S-hydroxy-pravastatin-CoA to tatranor-CoA derivative in hepatocytes, mitochondria | 2 CoA + 2 FAD + 2 H2O + 2 NAD+ + 3'-S-hydroxy-pravastatin-CoA → 2 acetyl-CoA + 2 FADH2 + 2 H+ + 2 NADH + O2 + 3'-S-hydroxy-pravastatin-tetranor-CoA | mitochondria | 1.3.99.-, 4.2.1.17, 1.1.1.211, 2.3.1.16 | ACADVL or HADHA or HADHB | 1680649
3HPVSTETCOAitm | 3'-S-hydroxy-pravastatin-tetranor-CoA [mitochondria] ⇌ 3'-S-hydroxy-pravastatin-tetranor-CoA [cytosol] | several | - | - | -
3HPVSTETCOAitx | 3'-S-hydroxy-pravastatin-tetranor-CoA [peroxisome] ⇌ 3'-S-hydroxy-pravastatin-tetranor-CoA [cytosol] | several | - | - | -
3HPVSTEThc | H2O + 3'-S-hydroxy-pravastatin-tetranor-CoA → CoA + H+ + 3'-S-hydroxy-pravastatin-tetranor | cytosol | - | - | -
efflux of 3-S-hydroxy-pravastatin-tetranor into bile | ATP [cytosol] + H2O [cytosol] + 3'-S-hydroxy-pravastatin-tetranor [cytosol] → ADP [cytosol] + H+ [cytosol] + Pi [cytosol] + 3'-S-hydroxy-pravastatin-tetranor [extracellular] | several | - | ABCC2 or ABCB11 or ABCG2 | 16714062, 17177112 Closed in the default model.
exit of 3-S-hydroxy-pravastatin-tetranor into hepatic vein | 3'-S-hydroxy-pravastatin-tetranor [cytosol] ⇌ 3'-S-hydroxy-pravastatin-tetranor [extracellular] | several | - | - | 1680649, 11192473, 9804052, 16714062, 18563955
formation of 3-methoxy-acetaminophen in hepatocytes | SAM + 3-hydroxy-acetaminophen → H+ + SAH + 3-methoxy-acetaminophen | cytosol | - | - | 6705983, 3936286, 12418493 Closed in the default model.
sulphation of 3-methoxy-acetaminophen in hepatocytes | PAPS + SAH + 3-methoxy-acetaminophen → PAP + SAM + sulphate-conjugate-3-methoxy-acetaminophen | cytosol | - | - | 1026559, 11215692 Closed in the default model.
efflux of sulphate-conjugate-3-methoxy-acetaminophen into hepatic vein | ATP [cytosol] + H2O [cytosol] + sulphate-conjugate-3-methoxy-acetaminophen [cytosol] → ADP [cytosol] + H+ [cytosol] + Pi [cytosol] + sulphate-conjugate-3-methoxy-acetaminophen [extracellular] | several | - | - | 1026559, 11215692 Closed in the default model.
3MEACMPitr | 3-methoxy-acetaminophen [cytosol] → 3-methoxy-acetaminophen [endoplasmic reticulum] | several | - | - | - Closed in the default model.
glucuronidation of 3-methoxy-acetaminophen in hepatocytes | SAH + UDP-glucuronate + 3-methoxy-acetaminophen → SAM + UDP + glucuronide-conjugate of 3-methoxy-acetaminophen | endoplasmic reticulum | 2.4.1.17 | UGT1A6 or UGT1A9 or UGT1A1 | 1026559, 11215692 Closed in the default model.
efflux of 3-OH-acetaminophen into hepatic vein | ATP [cytosol] + H2O [cytosol] + 3-hydroxy-acetaminophen [cytosol] → ADP [cytosol] + H+ [cytosol] + Pi [cytosol] + 3-hydroxy-acetaminophen [extracellular] | several | - | - | 1026559, 11215692 Closed in the default model.
oxidation of 3-alpha-iso-pravastatin to 5,6-epoxy-3-alpha-iso-pravastatin in hepatocytes | H+ + NADPH + O2 + 3-alpha-iso-pravastatin → H2O + NADP+ + 5,6-epoxy-3-alpha-iso-pravastatin | endoplasmic reticulum | 1.14.13.- | CYP3A4 | 9929499, 1680649, 9804052, 11192474 Closed in the default model.
56EPPVSitr | 5,6-epoxy-3-alpha-iso-pravastatin [endoplasmic reticulum] → 5,6-epoxy-3-alpha-iso-pravastatin [cytosol] | several | - | - | - Closed in the default model.
efflux of 5,6-epoxy-3-alpha-iso-pravastatin into bile | ATP [cytosol] + H2O [cytosol] + 5,6-epoxy-3-alpha-iso-pravastatin [cytosol] → ADP [cytosol] + H+ [cytosol] + Pi [cytosol] + 5,6-epoxy-3-alpha-iso-pravastatin [extracellular] | several | - | ABCC2 or ABCB11 or ABCG2 | 16714062, 17177112 Closed in the default model.
exit of 5,6-epoxy-3-alpha-iso-pravastatin into hepatic vein | 5,6-epoxy-3-alpha-iso-pravastatin [cytosol] → 5,6-epoxy-3-alpha-iso-pravastatin [extracellular] | several | - | - | 1680649, 11192473, 9804052, 16714062, 18563955 Closed in the default model.
exit of 5-hydroxy-fluvastatin-glucuronide into hepatic vein for excretion in urine | 5-hydroxy-fluvastatin-glucuronide [cytosol] → 5-hydroxy-fluvastatin-glucuronide [extracellular] | several | - | - | 8104114, 11368292 Closed in the default model.
conversion of 6-beta-carboxy simvastatin lactone to acid form | H2O + 6'-beta-carboxy-simvastatin-lactone form → H+ + 6'-beta-carboxy-simvastatin-acid form | cytosol | 3.1.1.2 | PON3 | 1976071, 9321523 Closed in the default model.
efflux of 6-beta-carboxy-simvastatin-acid form into bile | ATP [cytosol] + H2O [cytosol] + 6'-beta-carboxy-simvastatin-acid form [cytosol] → ADP [cytosol] + H+ [cytosol] + Pi [cytosol] + 6'-beta-carboxy-simvastatin-acid form [extracellular] | several | - | - | - Closed in the default model.
uptake of 6-beta-hydroxy-lovastatin by hepatocytes | 6'-beta-hydroxy-lovastatin lactone form [extracellular] ⇌ 6'-beta-hydroxy-lovastatin lactone form [cytosol] | several | - | - | 16714062, 19785645
conversion of lactone form of 6-beta-hydroxy-lovastatin to acid form | H2O + 6'-beta-hydroxy-lovastatin lactone form → H+ + 6'-beta-hydroxy-lovastatin-acid form | cytosol | 3.1.1.2 | PON3 | 7905377
acid catalyzed rearrangement of 6-beta-hydroxy-lovastatin-acid form | 6'-beta-hydroxy-lovastatin-acid form → 3'-hydroxy-iso-delta-4',5'-hydroxy acid form of lovastatin | cytosol | - | - | 7905377
release of 3-hydroxy-iso-delta-4,5-hydroxy acid form of lovastatin into bile | ATP [cytosol] + H2O [cytosol] + 3'-hydroxy-iso-delta-4',5'-hydroxy acid form of lovastatin [cytosol] → ADP [cytosol] + H+ [cytosol] + Pi [cytosol] + 3'-hydroxy-iso-delta-4',5'-hydroxy acid form of lovastatin [extracellular] | several | - | ABCB1 | -
conversion of 6-beta-hydroxy-methyl simvastatin lactone to acid form | H2O + 6'-beta-hydroxy-methyl-simvastatin-lactone form → H+ + 6'-beta-hydroxy-methyl-simvastatin-acid form | cytosol | 3.1.1.2 | PON3 | 1976071, 9321523 Closed in the default model.
efflux of 6-beta-hydroxy-methyl-simvastatin-acid into bile | ATP [cytosol] + H2O [cytosol] + 6'-beta-hydroxy-methyl-simvastatin-acid form [cytosol] → ADP [cytosol] + H+ [cytosol] + Pi [cytosol] + 6'-beta-hydroxy-methyl-simvastatin-acid form [extracellular] | several | - | - | - Closed in the default model.
uptake of 6-exomethylene-lovastatin by hepatocytes | 6'-exomethylene-lovastatin lactone form [extracellular] ⇌ 6'-exomethylene-lovastatin lactone form [cytosol] | several | - | - | 16714062, 19785645
conversion of lactone form of 6-exomethylene-lovastatin to acid form | H2O + 6'-exomethylene-lovastatin lactone form → H+ + 6'-exomethylene-lovastatin-acid form | cytosol | 3.1.1.2 | PON3 | 9929499, 15772423, 1929403
release of 6-exomethylene-lovastatin-acid form into bile | ATP [cytosol] + H2O [cytosol] + 6'-exomethylene-lovastatin-acid form [cytosol] → ADP [cytosol] + H+ [cytosol] + Pi [cytosol] + 6'-exomethylene-lovastatin-acid form [extracellular] | several | - | ABCB1 | -
exit of 6-hydroxy-fluvastatin-glucuronide into hepatic vein for excretion in urine | 6-hydroxy-fluvastatin-glucuronide [cytosol] → 6-hydroxy-fluvastatin-glucuronide [extracellular] | several | - | - | 8104114, 11368292 Closed in the default model.
efflux of 6-hydroxy-fluvastatin into bile for excretion into faeces | ATP [cytosol] + H2O [cytosol] + 6-hydroxy-fluvastatin [cytosol] → ADP [cytosol] + H+ [cytosol] + Pi [cytosol] + 6-hydroxy-fluvastatin [extracellular] | several | - | - | - Closed in the default model.
oxidation of 3-alpha-iso-pravastatin to 7-hydroxy-3-alpha-iso-pravastatin in hepatocytes | H+ + NADPH + O2 + 3-alpha-iso-pravastatin → H2O + NADP+ + 7-hydroxy-3-alpha-iso-pravastatin | endoplasmic reticulum | 1.14.13.- | CYP3A4 | 9929499, 1680649, 9804052, 11192474 Closed in the default model.
7HPVSitr | 7-hydroxy-3-alpha-iso-pravastatin [endoplasmic reticulum] → 7-hydroxy-3-alpha-iso-pravastatin [cytosol] | several | - | - | - Closed in the default model.
efflux of 7-hydroxy-3-alpha-iso-pravastatin into bile | ATP [cytosol] + H2O [cytosol] + 7-hydroxy-3-alpha-iso-pravastatin [cytosol] → ADP [cytosol] + H+ [cytosol] + Pi [cytosol] + 7-hydroxy-3-alpha-iso-pravastatin [extracellular] | several | - | ABCC2 or ABCB11 or ABCG2 | 16714062, 17177112 Closed in the default model.
exit of 7-hydroxy-3-alpha-iso-pravastatin into hepatic vein | 7-hydroxy-3-alpha-iso-pravastatin [cytosol] → 7-hydroxy-3-alpha-iso-pravastatin [extracellular] | several | - | - | 1680649, 11192473, 9804052, 16714062, 18563955 Closed in the default model.
uptake of allopurinol by the enterocytes | H+ [extracellular] + allopurinol [extracellular] → H+ [cytosol] + allopurinol [cytosol] | several | - | SLC28A3 | 17655371 Closed in the default model.
oxidation of allopurinol to oxypurinol in hepatocytes | H2O + O2 + allopurinol → H2O2 + oxypurinol | cytosol | 1.17.3.2, 1.2.3.1 | AOX1 or XDH | 17655371
conjugation of oxypurinol to oxypurinol-1-riboside | oxypurinol + udp-ribose → H+ + UDP + oxypurinol-1-riboside | cytosol | - | - | 17655371 Closed in the default model.
release of oxypurinol-1-riboside into hepatic vein | oxypurinol-1-riboside [cytosol] → oxypurinol-1-riboside [extracellular] | several | - | - | 17655371 Closed in the default model.
conjugation of oxypurinol to oxypurinol-7-riboside | oxypurinol + udp-ribose → H+ + UDP + oxypurinol-7-riboside | cytosol | - | - | 17655371 Closed in the default model.
release of oxypurinol-7-riboside into hepatic vein | oxypurinol-7-riboside [cytosol] → oxypurinol-7-riboside [extracellular] | several | - | - | 17655371 Closed in the default model.
release of oxypurinol into portal blood | H+ [cytosol] + oxypurinol [cytosol] ⇌ H+ [extracellular] + oxypurinol [extracellular] | several | - | - | 17655371
uptake of oxypurinol by hepatocytes | oxypurinol [extracellular] → oxypurinol [cytosol] | several | - | SLC22A7 | 17655371 Closed in the default model.
uptake of allopurinol by the hepatocytes | allopurinol [extracellular] ⇌ allopurinol [cytosol] | several | - | SLC22A7 | 17655371
uptake of allopurinol by the enterocytes | Na+ [extracellular] + allopurinol [extracellular] → Na+ [cytosol] + allopurinol [cytosol] | several | - | SLC28A2 or SLC28A1 or SLC28A3 | 14625347, 17722647 Closed in the default model.
efflux of AM1Ac-cyclosporine into hepatic vein | AM1Ac (cyclosporine) [cytosol] → AM1Ac (cyclosporine) [extracellular] | several | - | - | 1788988, 8361996, 8595701, 3276417 Closed in the default model.
efflux of AM1c-glucuronide into bile | ATP [cytosol] + H2O [cytosol] + AM1c-glucuronide (cyclosporine) [cytosol] → ADP [cytosol] + H+ [cytosol] + Pi [cytosol] + AM1c-glucuronide (cyclosporine) [extracellular] | several | - | - | 8361996, 8595701, 3276417, 1788988 Closed in the default model.
release of S-carboxy ibuprofen glucuronide into hepatic vein | S-carboxy ibuprofen glucuronide [cytosol] → S-carboxy ibuprofen glucuronide [extracellular] | several | - | - | 9515184 Closed in the default model.
de-lactonization of cerivastatin-M31 to cerivastatin-M23 in hepatocytes | H+ + H2O + SAH + cerivastatin-M31 → SAM + cerivastatin-M23 | cytosol | - | - | 9172950, 11950779, 15801541 Closed in the default model.
efflux of cerivastatin-M23 into bile | ATP [cytosol] + H2O [cytosol] + cerivastatin-M23 [cytosol] → ADP [cytosol] + H+ [cytosol] + Pi [cytosol] + cerivastatin-M23 [extracellular] | several | - | ABCG2 | - Closed in the default model.
exit of cerivastatin-M23 into hepatic vein | cerivastatin-M23 [cytosol] → cerivastatin-M23 [extracellular] | several | - | - | 10976657 Closed in the default model.
exit of deoxy-fluvastatin-dinor into hepatic vein for excretion in urine | deoxy-fluvastatin-dinor [cytosol] ⇌ deoxy-fluvastatin-dinor [extracellular] | several | - | - | 8104114, 11368292
efflux of N-desisopropyl-fluvastatin into bile for excretion into faeces | ATP [cytosol] + H2O [cytosol] + N-desisopropyl-fluvastatin [cytosol] → ADP [cytosol] + H+ [cytosol] + Pi [cytosol] + N-desisopropyl-fluvastatin [extracellular] | several | - | - | - Closed in the default model.
efflux of 31-O-Desmethyl,19-Hydroxy,37, 39-Epoxy-tacrolimus into bile | ATP [cytosol] + H2O [cytosol] + 31-O-Desmethyl,19-Hydroxy,37, 39-Epoxy-tacrolimus [cytosol] → ADP [cytosol] + H+ [cytosol] + Pi [cytosol] + 31-O-Desmethyl,19-Hydroxy,37, 39-Epoxy-tacrolimus [extracellular] | several | - | - | 10348790, 17965516, 12190331, 7534100 Closed in the default model.
exit of 31-O-Desmethyl,19-Hydroxy,37, 39-Epoxy-tacrolimus into hepatic vein | 31-O-Desmethyl,19-Hydroxy,37, 39-Epoxy-tacrolimus [cytosol] → 31-O-Desmethyl,19-Hydroxy,37, 39-Epoxy-tacrolimus [extracellular] | several | - | - | 10348790, 17965516, 12190331, 7534100 Closed in the default model.
exit of des-isopropyl-dihydro-fluvastatin-tetranor-glucuronide into hepatic vein for excretion in urine | des-isopropyl-dihydro-fluvastatin-tetranor-glucuronide [cytosol] → des-isopropyl-dihydro-fluvastatin-tetranor-glucuronide [extracellular] | several | - | - | 8104114, 11368292 Closed in the default model.
exit of des-isopropyl-dihydro-fluvastatin-tetranor into hepatic vein for excretion in urine | des-isopropyl-dihydro-fluvastatin-tetranor [cytosol] → des-isopropyl-dihydro-fluvastatin-tetranor [extracellular] | several | - | - | 8104114, 11368292 Closed in the default model.
efflux of glucuronide-conjugate of 3-methoxy-acetaminophen into hepatic vein | ATP [cytosol] + H2O [cytosol] + glucuronide-conjugate of 3-methoxy-acetaminophen [cytosol] → ADP [cytosol] + H+ [cytosol] + Pi [cytosol] + glucuronide-conjugate of 3-methoxy-acetaminophen [extracellular] | several | - | - | 1026559, 11215692 Closed in the default model.
efflux of glucuronide-thiomethyl-acetaminophen conjugate into hepatic vein | ATP [cytosol] + H2O [cytosol] + glucuronide-thiomethyl-acetaminophen conjugate [cytosol] → ADP [cytosol] + H+ [cytosol] + Pi [cytosol] + glucuronide-thiomethyl-acetaminophen conjugate [extracellular] | several | - | - | 1026559, 11215692 Closed in the default model.
uptake of ibuprofen-R into hepatocytes | urate [cytosol] + ibuprofen-R [extracellular] ⇌ urate [extracellular] + ibuprofen-R [cytosol] | several | - | - | 9918568, 21389119, 10462545, 18309312, 12883891
thioesterification of ibuprofen_R in hepatocytes | ATP + CoA + ibuprofen-R → AMP + PPi + ibuprofen-CoA-R form | cytosol | 6.2.1.3 | ACSL1 | 10725307, 1859831, 8381432, 18988084
chiral conversion of R to S form of iburpofen in hepatocytes | ibuprofen-CoA-R form ⇌ ibuprofen-CoA-S form | cytosol | 5.1.99.4 | AMACR | 8381432, 19949916
hydrolysis of ibuprofen-CoA in hepatocytes | H2O + ibuprofen-CoA-S form → CoA + H+ + ibuprofen-S | cytosol | 3.1.2.2, 3.1.2.27, 3.1.2.- | ACOT8 or ACOT2 or ACOT11 or ACOT4 | 9299485
biliary excretion of ibuprofen from hepatocytes | ATP [cytosol] + H2O [cytosol] + ibuprofen-S [cytosol] → ADP [cytosol] + H+ [cytosol] + Pi [cytosol] + ibuprofen-S [extracellular] | several | - | - | 20032540 Closed in the default model.
uptake of ibuprofen-S into hepatocytes | urate [cytosol] + ibuprofen-S [extracellular] → urate [extracellular] + ibuprofen-S [cytosol] | several | - | - | 9918568, 21389119, 10462545, 18309312, 12883891 Closed in the default model.
passive diffusion of ibuprofen_S | ibuprofen-S [extracellular] ⇌ ibuprofen-S [cytosol] | several | - | - | 20726987
IBUP_Sitr | ibuprofen-S [cytosol] → ibuprofen-S [endoplasmic reticulum] | several | - | - | - Closed in the default model.
glucuronidation of ibuprofen in hepatocytes | UDP-glucuronate + ibuprofen-S → UDP + ibuprofen acyl glucuronide | endoplasmic reticulum | 2.4.1.17 | UGT2B7 or UGT1A9 or UGT1A3 | 21862693, 11154740, 10836148, 20926620 Closed in the default model.
IBUPGLUCitr | ibuprofen acyl glucuronide [endoplasmic reticulum] → ibuprofen acyl glucuronide [cytosol] | several | - | - | - Closed in the default model.
release of iboprofen acyl glucuronides into the portal blood | ATP [cytosol] + H2O [cytosol] + ibuprofen acyl glucuronide [cytosol] → ADP [cytosol] + H+ [cytosol] + Pi [cytosol] + ibuprofen acyl glucuronide [extracellular] | several | - | - | 19889793 Closed in the default model.
uptake of ibuprofen acyl glucuronide into hepatocytes | ibuprofen acyl glucuronide [extracellular] → ibuprofen acyl glucuronide [cytosol] | several | - | - | - Closed in the default model.
oxidation of S-ibuprofen to 1-hydroxy ibuprofen | H+ + NADPH + O2 + ibuprofen-S → H2O + NADP+ + 1-hydroxy S-ibuprofen | endoplasmic reticulum | 1.14.13.- | CYP2C9 | 12296989 Closed in the default model.
glucuronidation of 1-hydroxy ibuprofen | UDP-glucuronate + 1-hydroxy S-ibuprofen → UDP + 1-hydroxy S-ibuprofen-glucuronide | endoplasmic reticulum | 2.4.1.17 | UGT2B7 or UGT1A9 or UGT1A3 | 9515184 Closed in the default model.
1HIBUPGLUitr | 1-hydroxy S-ibuprofen-glucuronide [endoplasmic reticulum] → 1-hydroxy S-ibuprofen-glucuronide [cytosol] | several | - | - | - Closed in the default model.
release of 1-hydroxy S-ibuprofen-glucuronide into hepatic vein | 1-hydroxy S-ibuprofen-glucuronide [cytosol] → 1-hydroxy S-ibuprofen-glucuronide [extracellular] | several | - | - | 9515184 Closed in the default model.
1HIBUP_Sitr | 1-hydroxy S-ibuprofen [endoplasmic reticulum] → 1-hydroxy S-ibuprofen [cytosol] | several | - | - | - Closed in the default model.
release of 1-hydroxy-ibuprofen into hepatic vein | 1-hydroxy S-ibuprofen [cytosol] → 1-hydroxy S-ibuprofen [extracellular] | several | - | - | 9515184 Closed in the default model.
oxidation of S-ibuprofen to 2-hydroxy-ibuprofen in heaptocytes | H+ + NADPH + O2 + ibuprofen-S → H2O + NADP+ + 2-hydroxy-S-ibuprofen | endoplasmic reticulum | 1.14.13.-, 1.14.14.1 | CYP2C9 or CYP2C8 or CYP3A4 or CYP2C19 | 9296349, 12296989, 18787056 Closed in the default model.
glucuronidation of S-2-hydroxy ibuprofen | UDP-glucuronate + 2-hydroxy-S-ibuprofen → UDP + 2-hydroxy S-ibuprofen-glucuronide | endoplasmic reticulum | 2.4.1.17 | UGT2B7 or UGT1A9 or UGT1A3 | 9515184 Closed in the default model.
2HIBUPGLUC_Sitr | 2-hydroxy S-ibuprofen-glucuronide [endoplasmic reticulum] → 2-hydroxy S-ibuprofen-glucuronide [cytosol] | several | - | - | - Closed in the default model.
release of 2-hydroxy S-ibuprofen-glucuronide into hepatic vein | 2-hydroxy S-ibuprofen-glucuronide [cytosol] → 2-hydroxy S-ibuprofen-glucuronide [extracellular] | several | - | - | 9515184 Closed in the default model.
2HIBUP_Sitr | 2-hydroxy-S-ibuprofen [endoplasmic reticulum] → 2-hydroxy-S-ibuprofen [cytosol] | several | - | - | - Closed in the default model.
release of S-2-hydroxy-ibuprofen into hepatic vein | 2-hydroxy-S-ibuprofen [cytosol] → 2-hydroxy-S-ibuprofen [extracellular] | several | - | - | 9515184 Closed in the default model.
oxidation of S-ibuprofen to 3-hydroxy-ibuprofen in heaptocytes | H+ + NADPH + O2 + ibuprofen-S → H2O + NADP+ + 3-hydroxy S-ibuprofen | endoplasmic reticulum | 1.14.13.-, 1.14.14.1 | CYP2C9 or CYP2C8 or CYP3A4 or CYP2C19 | 9296349, 18787056 Closed in the default model.
glucuronidation of S-3-hydroxy ibuprofen | UDP-glucuronate + 3-hydroxy S-ibuprofen → UDP + 3-hydroxy S-ibuprofen-glucuronide | endoplasmic reticulum | 2.4.1.17 | UGT2B7 or UGT1A9 or UGT1A3 | 9515184 Closed in the default model.
3HIBUPGLUC_Sitr | 3-hydroxy S-ibuprofen-glucuronide [endoplasmic reticulum] → 3-hydroxy S-ibuprofen-glucuronide [cytosol] | several | - | - | - Closed in the default model.
release of 3-hydroxy S-ibuprofen-glucuronide into hepatic vein | 3-hydroxy S-ibuprofen-glucuronide [cytosol] → 3-hydroxy S-ibuprofen-glucuronide [extracellular] | several | - | - | 9515184 Closed in the default model.
3HIBUP_Sitr | 3-hydroxy S-ibuprofen [endoplasmic reticulum] → 3-hydroxy S-ibuprofen [cytosol] | several | - | - | - Closed in the default model.
release of S-3-hydroxy-ibuprofen into hepatic vein | 3-hydroxy S-ibuprofen [cytosol] → 3-hydroxy S-ibuprofen [extracellular] | several | - | - | 9515184 Closed in the default model.
oxidation of S-3-hydroxy ibuprofen to S-carboxy ibuprofen | O2 + 3-hydroxy S-ibuprofen → H+ + H2O + S-carboxy ibuprofen | cytosol | 1.14.13.- | CYP2C9 | 9515184, 12296989, 9296349 Closed in the default model.
release of S-carboxy ibuprofen into hepatic vein | S-carboxy ibuprofen [cytosol] → S-carboxy ibuprofen [extracellular] | several | - | - | 9515184 Closed in the default model.
CARIBUP_Sitr | S-carboxy ibuprofen [cytosol] → S-carboxy ibuprofen [endoplasmic reticulum] | several | - | - | - Closed in the default model.
glucuronidation of S-carboxy ibuprofen | UDP-glucuronate + S-carboxy ibuprofen → UDP + S-carboxy ibuprofen glucuronide | endoplasmic reticulum | 2.4.1.17 | UGT2B7 or UGT1A9 or UGT1A3 | 9515184 Closed in the default model.
taurine conjugation of S-ibuprofen | taurine + ibuprofen-CoA-S form → CoA + H+ + taurine conjugate of S-ibuprofen | cytosol | - | - | - Closed in the default model.
release of taurine conjugate of S-ibuprofen into hepatic vein | taurine conjugate of S-ibuprofen [cytosol] → taurine conjugate of S-ibuprofen [extracellular] | several | - | - | 9515184 Closed in the default model.
IBUP_Ritr | ibuprofen-R [cytosol] → ibuprofen-R [endoplasmic reticulum] | several | - | - | - Closed in the default model.
oxidation of R-ibuprofen to 2-hydroxy-ibuprofen in heaptocytes | H+ + NADPH + O2 + ibuprofen-R → H2O + NADP+ + 2-hydroxy-R-ibuprofen | endoplasmic reticulum | 1.14.13.-, 1.14.14.1 | CYP2C9 or CYP2C8 or CYP3A4 or CYP2C19 | 9296349, 18787056 Closed in the default model.
2HIBUP_Ritr | 2-hydroxy-R-ibuprofen [endoplasmic reticulum] → 2-hydroxy-R-ibuprofen [cytosol] | several | - | - | - Closed in the default model.
release of R-2-hydroxy-ibuprofen into hepatic vein | 2-hydroxy-R-ibuprofen [cytosol] → 2-hydroxy-R-ibuprofen [extracellular] | several | - | - | 9515184 Closed in the default model.
oxidation of R-ibuprofen to 3-hydroxy-ibuprofen in heaptocytes | H+ + NADPH + O2 + ibuprofen-R → H2O + NADP+ + 3-hydroxy R-ibuprofen | endoplasmic reticulum | 1.14.13.-, 1.14.14.1 | CYP2C9 or CYP2C8 or CYP3A4 or CYP2C19 | 9296349, 18787056 Closed in the default model.
3HIBUP_Ritr | 3-hydroxy R-ibuprofen [endoplasmic reticulum] → 3-hydroxy R-ibuprofen [cytosol] | several | - | - | - Closed in the default model.
release of R-3-hydroxy-ibuprofen into hepatic vein | 3-hydroxy R-ibuprofen [cytosol] → 3-hydroxy R-ibuprofen [extracellular] | several | - | - | 9515184 Closed in the default model.
oxidation of R-3-hydroxy ibuprofen to R-carboxy ibuprofen | O2 + 3-hydroxy R-ibuprofen → H+ + H2O + R-carboxy ibuprofen | cytosol | 1.14.13.- | CYP2C9 | 9515184, 12296989, 9296349 Closed in the default model.
release of R-carboxy ibuprofen into hepatic vein | R-carboxy ibuprofen [cytosol] → R-carboxy ibuprofen [extracellular] | several | - | - | 9515184 Closed in the default model.
passive diffusion of ibuprofen_R | ibuprofen-R [extracellular] → ibuprofen-R [cytosol] | several | - | - | 20726987 Closed in the default model.
uptake of Losartan-E3174 into hepatocytes via diffusion | Losartan-E3174/ losartan-M6 [extracellular] → Losartan-E3174/ losartan-M6 [cytosol] | several | - | - | 16029066 Closed in the default model.
efflux of Losartan-N1-glucuronide into hepatic vein | Losartan-N1-glucuronide [cytosol] → Losartan-N1-glucuronide [extracellular] | several | - | - | 9918907, 16029066, 9518174, 1352222 Closed in the default model.
efflux of Losartan-M1 into hepatic vein | Losartan-M1 [cytosol] → Losartan-M1 [extracellular] | several | - | - | 9918907, 16029066, 9518174, 1352222 Closed in the default model.
efflux of Losartan-M2 into hepatic vein | Losartan-M2 [cytosol] → Losartan-M2 [extracellular] | several | - | - | 9918907, 16029066, 9518174, 1352222 Closed in the default model.
efflux of Losartan-M4 (glucuronide derivative) into hepatic vein | Losartan-M4 (glucuronide derivative) [cytosol] → Losartan-M4 (glucuronide derivative) [extracellular] | several | - | - | 9918907, 16029066, 9518174, 1352222 Closed in the default model.
efflux of Losartan-M5 into hepatic vein | Losartan-M5 [cytosol] → Losartan-M5 [extracellular] | several | - | - | 9918907, 16029066, 9518174, 1352222 Closed in the default model.
uptake of Losartan-N2-glucuronide / Losartan-M7 into hepatocytes via diffusion | Losartan-N2-glucuronide / Losartan-M7 [extracellular] → Losartan-N2-glucuronide / Losartan-M7 [cytosol] | several | - | - | 16029066 Closed in the default model.
efflux of N-desmethyl-rosuvastatin into bile | ATP [cytosol] + H2O [cytosol] + N-desmethyl-rosuvastatin [cytosol] → ADP [cytosol] + H+ [cytosol] + Pi [cytosol] + N-desmethyl-rosuvastatin [extracellular] | several | - | ABCG2 | - Closed in the default model.
oxidation of nifepine to nitropyridine metabolite in hepatocytes | NADP+ + nifedipine → H+ + NADPH + Nitropyridine metabolite of nifedipine | cytosol | - | - | 3203042, 12814972, 3609112 Closed in the default model.
exit of nitropyridine metabolite of nifedipine into portal vein | Nitropyridine metabolite of nifedipine [cytosol] → Nitropyridine metabolite of nifedipine [extracellular] | several | - | - | 3203042 Closed in the default model.
NFDNPYitr | Nitropyridine metabolite of nifedipine [cytosol] → Nitropyridine metabolite of nifedipine [endoplasmic reticulum] | several | - | - | - Closed in the default model.
demethylation of nitropyridine metabolite of nifedipine in hepatocytes | SAH + Nitropyridine metabolite of nifedipine → SAM + acid metabolite of nifedipine | endoplasmic reticulum | - | - | 3203042, 12814972, 3609112 Closed in the default model.
oxidation of acid metabolite of nifedipine in hepatocytes | H+ + NADPH + O2 + acid metabolite of nifedipine → H2O + NADP+ + hydroxy metabolite of nifedipine | endoplasmic reticulum | 1.14.13.-, 1.14.14.1 | CYP3A5 or CYP3A4 | 3203042, 12814972, 3609112 Closed in the default model.
NFDOHitr | hydroxy metabolite of nifedipine [endoplasmic reticulum] → hydroxy metabolite of nifedipine [cytosol] | several | - | - | - Closed in the default model.
lactonization of hydroxy metabolite of nifedipine in hepatocytes | H+ + hydroxy metabolite of nifedipine → H2O + lactone form of nifedipine | cytosol | - | - | 3203042, 12814972, 3609112 Closed in the default model.
exit of lactone form of nifedipine into portal vein | lactone form of nifedipine [cytosol] → lactone form of nifedipine [extracellular] | several | - | - | 3203042 Closed in the default model.
exit of hydroxy metabolite of nifedipine into portal vein | hydroxy metabolite of nifedipine [cytosol] → hydroxy metabolite of nifedipine [extracellular] | several | - | - | 3203042 Closed in the default model.
NFDACitr | acid metabolite of nifedipine [endoplasmic reticulum] → acid metabolite of nifedipine [cytosol] | several | - | - | - Closed in the default model.
exit of acid metabolite of nifedipine into portal vein | acid metabolite of nifedipine [cytosol] → acid metabolite of nifedipine [extracellular] | several | - | - | 3203042 Closed in the default model.
efflux of pitavastatin-M3 into bile | ATP [cytosol] + H2O [cytosol] + pitavastatin-M3 [cytosol] → ADP [cytosol] + H+ [cytosol] + Pi [cytosol] + pitavastatin-M3 [extracellular] | several | - | ABCG2 | - Closed in the default model.
efflux of rosuvastatin-5S-lactone into bile | ATP [cytosol] + H2O [cytosol] + rosuvastatin-5S-lactone [cytosol] → ADP [cytosol] + H+ [cytosol] + Pi [cytosol] + rosuvastatin-5S-lactone [extracellular] | several | - | ABCG2 | - Closed in the default model.
conversion of lactone to open acid form of rosuvastatin | 2 H2O + rosuvastatin-5S-lactone → 2 H+ + rosuvastatin | cytosol | 3.1.1.81 | PON3 | 14693307, 11256847, 22108655, 11950779, 15801541 Closed in the default model.
efflux of rosuvastatin by BCRP from the enterocytes into lumen | ATP [cytosol] + H2O [cytosol] + rosuvastatin [cytosol] → ADP [cytosol] + H+ [cytosol] + Pi [cytosol] + rosuvastatin [extracellular] | several | - | ABCG2 | - Closed in the default model.
uptake of rosuvastatin by enterocytes | HCO3- [cytosol] + rosuvastatin [extracellular] → HCO3- [extracellular] + rosuvastatin [cytosol] | several | - | SLCO1A2 or SLCO2B1 | - Closed in the default model.
uptake of 2-hydroxy-atorvastatin-lactone into hepatocytes | HCO3- [cytosol] + 2-hydroxy-atorvastatin-lactone / ortho-hydroxy-atorvastatin lactone [extracellular] ⇌ HCO3- [extracellular] + 2-hydroxy-atorvastatin-lactone / ortho-hydroxy-atorvastatin lactone [cytosol] | several | - | SLCO1B1 or SLCO2B1 | -
uptake of pravastatin by enterocytes | HCO3- [cytosol] + pravastatin [extracellular] ⇌ HCO3- [extracellular] + pravastatin [cytosol] | several | - | SLCO2B1 | 12724351
isomerization of pravastatin to 3-alpha-iso-pravastatin in hepatocytes | pravastatin → 3-alpha-iso-pravastatin | cytosol | - | - | 9929499, 1680649, 11192473, 9804052 Closed in the default model.
efflux of 3-alpha-iso-pravastatin into bile | ATP [cytosol] + H2O [cytosol] + 3-alpha-iso-pravastatin [cytosol] → ADP [cytosol] + H+ [cytosol] + Pi [cytosol] + 3-alpha-iso-pravastatin [extracellular] | several | - | ABCC2 or ABCB11 or ABCG2 | 16714062, 17177112 Closed in the default model.
uptake of 3-alpha-iso-pravastatin by hepatocytes | HCO3- [cytosol] + 3-alpha-iso-pravastatin [extracellular] → HCO3- [extracellular] + 3-alpha-iso-pravastatin [cytosol] | several | - | SLCO1B1 or SLCO2B1 | 17177112 Closed in the default model.
3-alpha-iso-pravastatin exit into portal blood | 3-alpha-iso-pravastatin [cytosol] → 3-alpha-iso-pravastatin [extracellular] | several | - | - | 11192473 Closed in the default model.
isomerization of pravastatin to 6-epi-pravastatin in hepatocytes | pravastatin → 6-epipravastatin | cytosol | - | - | 9929499, 1680649, 11192473, 9804052 Closed in the default model.
efflux of 6-epipravastatin into bile | ATP [cytosol] + H2O [cytosol] + 6-epipravastatin [cytosol] → ADP [cytosol] + H+ [cytosol] + Pi [cytosol] + 6-epipravastatin [extracellular] | several | - | ABCC2 or ABCB11 or ABCG2 | 16714062, 17177112 Closed in the default model.
uptake of 6-epi-pravastatin by hepatocytes | HCO3- [cytosol] + 6-epipravastatin [extracellular] → HCO3- [extracellular] + 6-epipravastatin [cytosol] | several | - | SLCO1B1 or SLCO2B1 | 17177112 Closed in the default model.
6-epi-pravastatin exit into portal blood | 6-epipravastatin [cytosol] → 6-epipravastatin [extracellular] | several | - | - | 11192473 Closed in the default model.
pravastatin efflux into lumen for excretion into feces | ATP [cytosol] + H2O [cytosol] + pravastatin [cytosol] → ADP [cytosol] + H+ [cytosol] + Pi [cytosol] + pravastatin [extracellular] | several | - | ABCC2 or ABCG2 | 17177112 Closed in the default model.
uptake of pravastatin by enterocytes via proton coupled mechanism | H+ [extracellular] + pravastatin [extracellular] → H+ [cytosol] + pravastatin [cytosol] | several | - | - | 11192473, 1680649, 11192473 Closed in the default model.
pravastatin exit into portal blood | pravastatin [cytosol] → pravastatin [extracellular] | several | - | - | 11192473 Closed in the default model.
PVSitr | pravastatin [cytosol] ⇌ pravastatin [endoplasmic reticulum] | several | - | - | -
conversion of pravastatin to 3-alpha-5-beta-dihydroxy pravastatin in entercoytes | H+ + 2 NADPH + 2 O2 + pravastatin → 2 H2O + 2 NADP+ + 3'-alpha,5'beta-dihydroxy-pravastatin / 3'-alpha5'beta6'beta-trihydroxy pravastatin | endoplasmic reticulum | 1.14.13.- | CYP3A4 | 9929499, 1680649, 9804052, 11192473 Closed in the default model.